AGORA2 Streptococcus pneumoniae GA44500: Arginine and proline metabolism
Organism: Streptococcus pneumoniae GA44500
14 reactions and 9 genes.

reaction | equation | compartment | EC | gene rule | PMID
5-deoxyadenosine nuclosidase | 5-Deoxyadenosine + H2O → 5-deoxyribose + Adenine | cytosol | - | - | -
Adenosylmethionine Decarboxylase | S-Adenosyl-L-methionine + H+ → S-Adenosylmethioninamine + CO2 | cytosol | 4.1.1.50 | - | -
Arginine deiminase | L-arginine + H2O → L-citrulline + Ammonium | cytosol | 3.5.3.6 | - | -
arginine decarboxylase | L-arginine + H+ → agmatinium(2+) + CO2 | cytosol | 4.1.1.19 | SPAR85_RS08445 | -
Agmantine deiminase | agmatinium(2+) + H2O → N-Carbamoylputrescine + Ammonium | cytosol | 3.5.3.12 | SPAR85_RS08475 | -
Carbamate kinase | ATP + CO2 + Ammonium ⇌ ADP + Carbamoyl phosphate + 2 H+ | cytosol | 2.7.2.2 | SPAR85_RS14580 | -
L-Erythro-4-Hydroxyglutamate:2-Oxoglutarate Aminotransferase | 2-Oxoglutarate + erythro-4-hydroxy-L-glutamate(1-) → 4-hydroxy-2-oxoglutarate(2-) + L-glutamate | cytosol | 2.6.1.1 | SPAR85_RS11230 | -
2-dehydro-3-deoxy-phosphogluconate aldolase | 4-hydroxy-2-oxoglutarate(2-) ⇌ glyoxylate + Pyruvate | cytosol | 4.1.2.14 | SPAR85_RS05750 and SPAR85_RS05750 | -
glutamate 5-kinase | ATP + L-glutamate → ADP + L-Glutamate 5-phosphate | cytosol | 2.7.2.11 | 760826.3.995.peg | -
Glutamate-5-semialdehyde dehydrogenase, reversible | L-Glutamate 5-phosphate + H+ + NADPH ⇌ L-Glutamate 5-semialdehyde + NADP+ + phosphate | cytosol | 1.2.1.41 | 760826.3.996.peg | -
methylthioadenosine nucleosidase | 5-Methylthioadenosine + H2O → 5-Methylthio-D-ribose + Adenine | cytosol | 3.2.2.16 | SPAR85_RS08840 and SPAR85_RS08840 | -
ornithine transaminase | 2-Oxoglutarate + Ornithine → L-Glutamate 5-semialdehyde + L-glutamate | cytosol | 2.6.1.13 | - | -
L-ProlineNADP+ 5-oxidoreductase | NADP+ + L-proline ⇌ 1-Pyrroline-5-carboxylate + 2 H+ + NADPH | cytosol | 1.5.1.2 | SPAR85_RS08535 | -
L-ProlineNAD+ 5-Oxidoreductase | NAD+ + L-proline → 1-Pyrroline-5-carboxylate + 2 H+ + NADH | cytosol | 1.5.1.2, 1.5.99.8 | SPAR85_RS08535 | -